Reference model reut: genome-scale metabolic model of Cupriavidus necator H16

The model has 1398 reactions, 1344 metabolites and 1260 genes. Metabolites by compartment: cytosol 1169, extracellular space 175.

Subsystems (reactions, genes):
- Transport, Extracellular: 208, 0
- Purine metabolism: 77, 59
- Pyrimidine metabolism: 38, 24
- Fatty acid biosynthesis: 34, 40
- Glycerophospholipid Metabolism: 33, 25
- Glycine, Serine and threonine Metabolism: 31, 58
- Tyrosine metabolism: 30, 63
- Benzoate degradation via Hydroxylation: 29, 48
- Tryptophan metabolism: 27, 40
- Phenylalanine, Tyrosine and Tryptophan biosynthesis: 25, 25
- Propanoate metabolism: 24, 157
- Porphyrin and Chlorophyll metabolism: 23, 24
- Oxidative Phosphorylation: 21, 59
- Ubiquinone Biosynthesis: 20, 31
- Putative Transporters: 19, 0
- Valine, Leucine and Isoleucine degradation: 19, 88
- Pyruvate Metabolism: 19, 60
- Benzoate degradation via CoA ligation: 19, 72
- Toluene and Xylene degradation: 19, 22
- Folate Biosynthesis: 18, 35
- Lipopolysaccharide Biosynthesis: 18, 13
- Phenylalanine metabolism: 18, 56
- Urea Cycle and Metabolism of amino groups: 18, 38
- Butanoate metabolism: 18, 74
- Fluorobenzoate degradation: 17, 13
- Histidine Metabolism: 17, 35
- Pentose Phosphate Pathway: 17, 22
- Naphthalene and Anthracene degradation: 17, 24
- Glycolysis/Gluconeogenesis: 16, 33
- Glutamate metabolism: 16, 31
- Alanine and Aspartate Metabolism: 16, 28
- Arginine and Proline Metabolism: 16, 10
- gamma-Hexachlorocyclohexane degradation: 15, 27
- 1- and 2-Methylnaphthalene degradation: 15, 61
- Glyoxylate and Dicarboxylate metabolism: 15, 37
- Methionine Metabolism: 15, 15
- Biosynthesis of steroids: 14, 11
- Rivoflavin metabolism: 14, 20
- Cysteine Metabolism: 14, 12
- Aminoacyl-tRNA Biosynthesi: 13, 14
- Vitamine B6 metabolism: 13, 7
- Valine, Leucine, and Isoleucine Metabolism: 13, 22
- Nicotinate and Nicotinamide metabolism: 12, 11
- Peptidoglycan Biosynthesis: 12, 14
- Starch and sucrose metabolism: 12, 10
- Citric Acid Cycle: 12, 32
- 1,4-Dichlorobenzene degradation: 12, 14
- Pantothenate and CoA biosynthesis: 11, 10
- Selenoamino acid metabolism: 10, 12
- Membrane Lipid Metabolism: 10, 53
- Styrene degradation: 10, 15
- Thiamine Metabolism: 10, 14
- Aminosugars metabolism: 10, 11
- Nucleotide sugars metabolism: 9, 13
- Fructose and Mannose metabolism: 9, 26
- Arginine and Proline metabolism: 8, 7
- Anaplerotic Reactions: 8, 8
- Reactions with no subsystem: 8, 0
- Glycerolipid Metabolism: 8, 19
- Nitrogen Metabolism: 8, 14
- Lysine Biosynthesis: 7, 12
- 1,1,1-Trichloro-2,2-Bis-(4&amp: 7, 9
- amp: 7, 9
- #039: 7, 9
- -Chlorophenyl)Ethane (DDT) degradation: 7, 9
- Biotin Metabolism: 6, 9
- Ascorbate and Aldarate metabolism: 6, 22
- Carprolactam degradation: 6, 38
- Aminoacyl-tRNA Biosynthesis: 6, 8
- Valine, Leucine and Isoleucine Biosynthesis: 6, 13
- Bisphenol A degradation: 5, 16
- Fluorene degradation: 5, 9
- Sulfur Metabolism: 5, 5
- Cyanoamino acid metabolism: 5, 12
- Atrazine degradation: 5, 2
- Geraniol degrdation: 5, 34
- 3-Chloroacrylic acid degradation: 5, 23
- Glutathione Metabolism: 5, 7
- Folate Metabolism: 4, 6
- Biphenyl degradation: 4, 2
- Trinitrotoluene degradation: 4, 2
- Galactose metabolism: 4, 3
- Pentose and glucuronate interconversion: 4, 3
- Taurine and Hypotaurine metabolism: 3, 12
- Carbazole degradation: 3, 2
- Lysine degradation: 3, 3
- 2,4-Dichlorobenzoate degradation: 3, 19
- Nucleotide Salvage Pathway: 2, 1
- One carbon pool by Folate: 2, 3
- Ethylbenzene degradation: 2, 27
- Purine and Pyrimidine Biosynthesis: 2, 0
- D-alanine metabolism: 2, 2
- Unassigned: 1, 0
- D-glutamate metabolism: 1, 2
- Lipopolysaccharide Biosynthesis / Recycling: 1, 0
- Inositol Phosphate Metabolism: 1, 1
- Ubiquinone: 1, 15
- Transport, Inner Membrane: 1, 1
- Methane Metabolism: 1, 1
- Calvin-Benson-Bassham cycle: 1, 0
- C5-Branched Dibasic acid metabolism: 1, 2
- Fatty acid metabolism: 1, 47
- Transport, Outer Membrane: 1, 4
- Inositol metabolism: 1, 3
- unclear reaction: 1, 0
- 1,2-Dichloroethane degradation: 1, 14
- 1- and 2-Methylnaphthalenedegradation: 1, 8

Biomass reaction Biomass: 0.0495 phospholipid + 0.031 DNA + 0.06 peptidoglycan + 0.03 cofactors and vitamines + 0.06 RNA + 0.034 lipopolisaccharide + 15.3 ATP + 0.68 protein + 0.055 carbohydrate => 15.3 Phosphate + biomass + 15.3 ADP